# beta-Lactam resistance - Synechocystis sp. PCC 6803 GT-S
KEGG pathway syy01501
Organism: Synechocystis sp. PCC 6803 GT-S (Prokaryotes > Bacteria > Cyanobacteriota > Synechocystis)
Projected from a reference pathway through KEGG orthologs, so not all of it need apply to this organism.
Class: Human Diseases > Drug resistance: antimicrobial

The beta-lactam antibiotics are the most widely used group of antibiotics, which exert their effect by interfering with the structural crosslinking of peptidoglycans in bacterial cell walls. Over the past decades, a rapid increase in the number of beta-lactam-resistant clinical isolates is observed. Bacterial resistance to beta-lactam antibiotics can be achieved by any of the following strategies: producing inactivating enzymes called beta-lactamases, altering the beta-lactam targets of penicillin-binding proteins (PBPs), reducing transport of beta-lactams into the periplasmic space via changes in porins, and using the mechanisms for exclusion of beta-lactams by way of efflux pumps. Resistance may result from intrinsic properties of organisms, through gene mutations, and through plasmid- and transposon-specified genes.

Interactions and regulation (reference wiring, genes placed by orthology):
blaOXA-3 inhibits beta-Lactam antibiotics.
beta-Lactam antibiotics inhibits ponA, ftsI and the complex of slr2131/sll0142/slr0369 + sll1053/sll0141.
slr0121 inhibits beta-Lactam antibiotics.

Genes:
sll1053 (SYNGTS_0071): membrane fusion protein, multidrug efflux system [K03585]
sll0141 (SYNGTS_1992): membrane fusion protein, multidrug efflux system [K03585]
ftsI (SYNGTS_0568): penicillin-binding protein [K03587; EC 3.4.16.4]
ponA (SYNGTS_2244): penicillin-binding protein 1A [K05366; EC 2.4.99.28, 3.4.16.4]
slr0121 (SYNGTS_2697): beta-lactamase class A [K17836; EC 3.5.2.6]
blaOXA-3 (SYNGTS_2726): beta-lactamase class D [K17838; EC 3.5.2.6]
slr2131 (SYNGTS_1494): multidrug efflux pump [K18138]
sll0142 (SYNGTS_1991): multidrug efflux pump [K18138]
slr0369 (SYNGTS_2125): multidrug efflux pump [K18138]
